Cardiolipin Biosynthesis CL(12:0/12:0/18:1(11Z)/28:1(11Z)) (SMP0005235, PW006033)

Organism: Saccharomyces cerevisiae
Category: Metabolic

Description
The biosynthesis of cardiolipin (CL) begins in the endoplasmic reticulum. Glycerone phosphate interacts with an NADPH resulting in the release of NADP and glycerol 3-phosphate. Glycerol 3-phosphate reacts with glycerol-3-phosphate O-acyltransferase resulting in the release of 1-acyl-sn-glycerol 3-phosphate (lysophosphatidic acid or LysoPA). The resulting compound reacts with an acyl-CoA via lysophosphatidate acyltransferase, resulting in the release of a phosphatidic acid (PA or 1,2-diacyl-sn-glycerol 3-phosphate). Phosphatidic acid is transported to the mitochondrial outer membrane. Once in, it gets transported into the mitochondrial inner membrane. The phosphatidic acid reacts with cytidine triphosphate through a phosphatidate cytidyltransferase resulting in the release of a CDP-diacylglycerol (CDP-DG). The resulting compound reacts with a glycerol 3-phosphate through a CDP-diacylglycerol-glycerol-3-phosphate 3-phosphatidyltransferase resulting in the release of cytidine monophosphate and phosphatidylglycerophosphate (PGP). PGP reacts with phosphatidylglycerophosphatase GEP4 resulting in the release of phosphatidylglycerol (PG). PG reacts with a CDP-DG through a cardiolipin synthase resulting in the release of CL and cytidine monophosphate. Cardiolipin remodelling begins with the removal of an acyl chain to form 1-monolysocardiolipin (1-MLCL) via the lipase Cld1p. This is followed by the enzyme Taz1p transferring an acyl chain from a phospholipid (e.g. phosphatidylcholine) to reform cardiolipin.

Reactions
1. Hydrogen Ion + Glycerone phosphate + NADPH => NADP + Glycerol 3-phosphate
2. (2E)-Hexadecenoyl-CoA + Glycerol 3-phosphate => Coenzyme A + 1-palmitoylglycerol 3-phosphate; catalyst: Glycerol-3-phosphate O-acyltransferase (GPT2, SCT1)
3. Palmityl-CoA + 1-palmitoylglycerol 3-phosphate => Coenzyme A + PA(12:0/12:0); catalyst: oleoyl-CoA: lysophosphatidate acyltransferase (LOA1, ALE1, TGL4, SLC1, TGL5)
4. Transport: PA(12:0/12:0) [Endoplasmic Reticulum] => PA(12:0/12:0) [Mitochondrial Outer Membrane]; transporter: ERMES COMPLEX (MMM1, MDM12, MDM10, MDM34)
5. Transport: PA(12:0/12:0) [Mitochondrial Outer Membrane] => PA(12:0/12:0) [Inner Membrane]; transporter: Ups1/Mdm35p heterodimer (UPS1, MDM35)
6. Cytidine triphosphate + Hydrogen Ion + PA(12:0/12:0) => CDP-DG(12:0/12:0) + Pyrophosphate; catalyst: Phosphatidate cytidylyltransferase (CDS1, TAM41); EC 2.7.7.41
7. CDP-DG(12:0/12:0) + Glycerol 3-phosphate => Cytidine monophosphate + PGP(12:0/12:0) + Hydrogen Ion; catalyst: CDP-diacylglycerol--glycerol-3-phosphate 3-phosphatidyltransferase (PGS1); EC 2.7.8.5
8. Water + PGP(12:0/12:0) => PG(12:0/12:0) + Phosphate; catalyst: Phosphatidylglycerophosphatase GEP4, mitochondrial (GEP4); EC 3.1.3.27
9. PG(12:0/12:0) + CDP-DG(18:1(11Z)/28:1(11Z)) => Cytidine monophosphate + CL(12:0/12:0/18:1(11Z)/28:1(11Z)) + Hydrogen Ion; catalyst: Cardiolipin synthase (CMP-forming) (CRD1); EC 2.7.8.41
10. CL(12:0/12:0/18:1(11Z)/28:1(11Z)) => CL(12:0/12:0/18:1(11Z)/28:1(11Z)) (the change is not specified)
11. CL(12:0/12:0/18:1(11Z)/28:1(11Z)) => 1-MLCL(0:0/16:0/16:0/16:0); catalyst: lipase Cldp1 (CENPK1137D_3078)
12. 1-MLCL(0:0/16:0/16:0/16:0) => 2-MLCL(16:0/16:0/16:0/0:0)
13. 2-MLCL(16:0/16:0/16:0/0:0) => 2-MLCL(16:0/16:0/16:0/0:0) (the change is not specified)
14. 2-MLCL(16:0/16:0/16:0/0:0) => CL(12:0/12:0/18:1(11Z)/28:1(11Z)); catalyst: transacylase Taz1p (CENPK1137D_1833)

Proteins
Glycerol-3-phosphate O-acyltransferase 2 (GPT2, P36148); Glycerol-3-phosphate O-acyltransferase 1 (SCT1, P32784); acyl-CoA:lyso-phospholipid acyltransferase (ALE1, Q08548); Probable 1-acyl-sn-glycerol-3-phosphate acyltransferase (SLC1, P33333); Lipase 4 (TGL4, P36165); Lysophosphatidic acid:oleoyl-CoA acyltransferase 1 (LOA1, Q06508); Lipase 5 (TGL5, Q12043); CDP-diacylglycerol--glycerol-3-phosphate 3-phosphatidyltransferase (PGS1, P25578); Phosphatidate cytidylyltransferase, mitochondrial (TAM41, P53230); Phosphatidylglycerophosphatase GEP4, mitochondrial (GEP4, P38812); Protein UPS1, mitochondrial (UPS1, Q05776); Mitochondrial distribution and morphology protein 34 (MDM34, P53083); Phosphatidate cytidylyltransferase (CDS1, P38221); Mitochondrial distribution and morphology protein 35 (MDM35, O60200); Maintenance of mitochondrial morphology protein 1 (MMM1, P41800); Mitochondrial distribution and morphology protein 10 (MDM10, P18409); Mitochondrial distribution and morphology protein 12 (MDM12, Q92328); Cardiolipin synthase (CMP-forming) (CRD1, Q07560); lipase Cldp1 (CENPK1137D_3078, N1P9W4); transacylase Taz1p (CENPK1137D_1833, N1NWI7)

Metabolites
(2E)-Hexadecenoyl-CoA; 1-MLCL(0:0/16:0/16:0/16:0); 1-palmitoylglycerol 3-phosphate; 2-MLCL(16:0/16:0/16:0/0:0); CDP-DG(12:0/12:0); CDP-DG(18:1(11Z)/28:1(11Z)); CL(12:0/12:0/18:1(11Z)/28:1(11Z)); Coenzyme A; Cytidine monophosphate; Cytidine triphosphate; Glycerol 3-phosphate; Glycerone phosphate; Hydrogen Ion; NADP; NADPH; PA(12:0/12:0); PG(12:0/12:0); PGP(12:0/12:0); Palmityl-CoA; Phosphate; Pyrophosphate; Water